One subsystem of m9-EX_sbt__D_e:10.0-EX_arg__L_e:10.0Context_Model (extrevaro/e-merlin), a genome-scale metabolic model of Escherichia coli str. K-12 substr. MG1655: 4 reactions and 10 genes.
The model file names no subsystems; reactions are grouped by the subsystem or pathway that their identifiers have in BiGG, VMH, KEGG or MetaCyc, so a group may be only a fragment of its pathway.

- Cys Gly C5H10N2O3S + H2O -> L-Cysteine + Glycine in the cytosol. Alanyl aminopeptidase (cys-gly) (EC 3.4.11.1, 3.4.11.2, 3.4.11.23), encoded by pepD [b0237] or pepN [b0932] or pepB [b2523] or pepA [b4260].
- L-Cysteine + H2O -> Hydrogen sulfide + Ammonium + Pyruvate in the cytosol. Cysteine Desulfhydrase (EC 4.4.1.1, 4.4.1.28, 4.4.1.8), encoded by metC [b3008] or tnaA [b3708].
- Hydrogen cyanide + Mercaptopyruvate -> H+ + Thiocyanate + Pyruvate in the cytosol. 3-mercaptopyruvate sulfurtransferase (EC 2.8.1.2), encoded by sseA [b2521].
- 3'-Phosphoadenylyl sulfate + Reduced thioredoxin -> 2 H+ + Adenosine 3',5'-bisphosphate + Oxidized thioredoxin + Sulfite in the cytosol. Phosphoadenylyl-sulfate reductase (thioredoxin) (EC 1.8.4.8), encoded by (trxC [b2582] and cysH [b2762]) or (cysH [b2762] and trxA [b3781]).

Genes: pepD, pepN, pepB, pepA, metC, tnaA, sseA, trxC, cysH, trxA

Subsystem: Cysteine Metabolism